One subsystem of AGORA2 Escherichia coli EC1870, a genome-scale metabolic model of Escherichia coli EC1870, version 2.01: 32 reactions and 35 genes.

reaction | equation | compartment | EC | gene rule | PMID
acyl-CoA dehydrogenase (Isobutiryl-CoA) | 2 isobutyryl-CoA(4-) + O2 => 2 2-Methylprop-2-enoyl-CoA + 2 Water | cytosol | 1.3.8.1 | BE41_RS00905 | -
(2S)-alpha-Leucine 2,3-aminomutase | L-leucine <=> (3R)-beta-Leucine | cytosol | - | BE41_RS15845 | -
dihydroxy-acid dehydratase (2,3-dihydroxy-3-methylbutanoate) | (R)-2,3-Dihydroxy-3-methylbutanoate => 3-methyl-2-oxobutanoate + Water | cytosol | 4.2.1.9 | 1005554.3.4595.peg | -
3-methyl-2-oxobutanoate synthase | 3-Carboxy-3-hydroxy-4-methylpentanoate + Coenzyme A + proton <=> 3-methyl-2-oxobutanoate + Acetyl-CoA + Water | cytosol | 2.3.3.13, 4.1.3.12 | 1005554.3.5334.peg | -
Valine Transaminase | 2-Oxoglutarate + L-valine <=> 3-methyl-2-oxobutanoate + L-glutamate | cytosol | 2.6.1.42, 2.6.1.6 | 1005554.3.4594_18.peg | -
Valine-pyruvate aminotransferase, reversible | Pyruvate + L-valine <=> 3-methyl-2-oxobutanoate + L-alanine | cytosol | 2.6.1.66 | 1005554.3.4324.peg | -
Isoleucine Transaminase | 2-Oxoglutarate + L-isoleucine <=> 3-methyl-2-oxopentanoate + L-glutamate | cytosol | 2.6.1.42 | 1005554.3.4594_18.peg | -
2-oxoisovalerate dehydrogenase (acylating; 3-methyl-2-oxopentanoate) | 3-methyl-2-oxopentanoate + Coenzyme A + Nicotinamide adenine dinucleotide => 2-methylbutanoyl-CoA(4-) + Carbon dioxide + Nicotinamide adenine dinucleotide - reduced | cytosol | 1.2.1.25 | - | -
(S)-2-methylbutanoyl-CoA:oxygen 2,3-oxidoreductase | 2 2-methylbutanoyl-CoA(4-) + O2 => 2 2-methylcrotonoyl-CoA(4-) + 2 Water | cytosol | 1.3.8.1 | BE41_RS00905 | -
Leucine Transaminase | 2-Oxoglutarate + L-leucine <=> 4-methyl-2-oxopentanoate + L-glutamate | cytosol | 2.6.1.42, 2.6.1.6, 2.6.1.67 | 1005554.3.4594_18.peg | -
2-oxoisovalerate dehydrogenase (acylating; 4-methyl-2-oxopentaoate) | 4-methyl-2-oxopentanoate + Coenzyme A + Nicotinamide adenine dinucleotide <=> Carbon dioxide + Isovaleryl-CoA + Nicotinamide adenine dinucleotide - reduced | cytosol | 1.2.1.25 | - | -
3 hydroxyisobutyrate dehydrogenase | 3-hydroxy-2-methylpropanoate + Nicotinamide adenine dinucleotide => 2-methyl-3-oxopropanoate + proton + Nicotinamide adenine dinucleotide - reduced | cytosol | 1.1.1.31 | BE41_RS24945 or BE41_RS16215 | -
(2R,3S)-3-methylmalate:NAD+ oxidoreductase | D-erythro-3-Methylmalate + Nicotinamide adenine dinucleotide => 2-Oxobutanoate + Carbon dioxide + Nicotinamide adenine dinucleotide - reduced | cytosol | - | 1005554.3.5333.peg | -
(S)-2-Aceto-2-hydroxybutanoate pyruvate-lyase (carboxylating) | 2-Oxobutanoate + Hydroxy ethyl Thiamin diphosphate <=> (S)-2-Aceto-2-hydroxybutanoate + Thiamine diphosphate | cytosol | 2.2.1.6 | 1005554.3.4501_7.peg or 1005554.3.4502_6.peg or 1005554.3.4592_6.peg or 1005554.3.4593_7.peg or 1005554.3.5338_6.peg or 1005554.3.5339_7.peg | -
(S)-2-Aceto-2-hydroxybutanoate isomerase | (S)-2-Aceto-2-hydroxybutanoate <=> (R)-3-Hydroxy-3-methyl-2-oxopentanoate | cytosol | 1.1.1.86, 5.4.99.3 | (WP_001301798.1 or BE41_RS24565) or (WP_001301798.1 or BE41_RS24565) | -
(R)-2,3-Dihydroxy-3-methylpentanoate:NADP+ oxidoreductase | (R)-2,3-Dihydroxy-3-methylpentanoate + Nicotinamide adenine dinucleotide phosphate <=> (R)-3-Hydroxy-3-methyl-2-oxopentanoate + proton + Nicotinamide adenine dinucleotide phosphate - reduced | cytosol | 1.1.1.86 | (WP_001301798.1 or BE41_RS24565) or (BE41_RS24565 or WP_001301798.1) | -
ketol-acid reductoisomerase (2-Acetolactate) | (S)-2-Aceto-2-hydroxybutanoate + proton + Nicotinamide adenine dinucleotide phosphate - reduced <=> (R)-2,3-Dihydroxy-3-methylpentanoate + Nicotinamide adenine dinucleotide phosphate | cytosol | 1.1.1.86 | 1005554.3.4598.peg | -
Dihydroxy-acid dehydratase (2,3-dihydroxy-3-methylpentanoate) | (R)-2,3-Dihydroxy-3-methylpentanoate => 3-methyl-2-oxopentanoate + Water | cytosol | 4.2.1.9 | 1005554.3.4595.peg | -
pyruvatethiamin diphosphate acetaldehydetransferase | proton + Pyruvate + Thiamine diphosphate => Carbon dioxide + Hydroxy ethyl Thiamin diphosphate | cytosol | 2.2.1.6 | ((BE41_RS24040 or BE41_RS24535 or BE41_RS28390) and (WP_001301948.1 or BE41_RS24035 or BE41_RS28395 or BE41_RS24540)) or (WP_000003820.1 or BE41_RS28575) or (WP_000751612.1 or WP_000168421.1) | -
2-Acetolactate pyruvate-lyase (carboxylating) | (S)-2-Acetolactate + Thiamine diphosphate <=> Hydroxy ethyl Thiamin diphosphate + Pyruvate | cytosol | 2.2.1.6 | 1005554.3.4501_7.peg or 1005554.3.4502_6.peg or 1005554.3.4592_6.peg or 1005554.3.4593_7.peg or 1005554.3.5338_6.peg or 1005554.3.5339_7.peg | -
acetolactate synthase | proton + 2 Pyruvate => (S)-2-Acetolactate + Carbon dioxide | cytosol | 2.2.1.6 | WP_000751612.1 or WP_000168421.1 | -
(S)-2-Acetolactate isomerase | (S)-2-Acetolactate <=> 2-Oxo-3-hydroxyisovalerate | cytosol | 5.4.99.3, 1.1.1.86 | 1005554.3.4598.peg | -
ketol-acid reductoisomerase (2,3-dihydroxy-3-methylbutanoate) | (R)-2,3-Dihydroxy-3-methylbutanoate + Nicotinamide adenine dinucleotide phosphate <=> 2-Oxo-3-hydroxyisovalerate + proton + Nicotinamide adenine dinucleotide phosphate - reduced | cytosol | 1.1.1.86 | 1005554.3.4598.peg | -
ketol-acid reductoisomerase (2,3-dihydroxy-3-methylbutanoate) | (R)-2,3-Dihydroxy-3-methylbutanoate + Nicotinamide adenine dinucleotide phosphate <=> (S)-2-Acetolactate + proton + Nicotinamide adenine dinucleotide phosphate - reduced | cytosol | 1.1.1.86 | 1005554.3.4598.peg | -
Lipoamide synthase | S-Acetyldihydrolipoamide + Thiamine diphosphate => Hydroxy ethyl Thiamin diphosphate + lipoamide | cytosol | 1.2.4.1 | WP_000003820.1 or BE41_RS28575 | -
3-isopropylmalate dehydrogenase (EC 1.1.1.85) | 3-Carboxy-2-hydroxy-4-methylpentanoate + Nicotinamide adenine dinucleotide <=> 3-Carboxy-4-methyl-2-oxopentanoate + proton + Nicotinamide adenine dinucleotide - reduced | cytosol | 1.1.1.85 | 1005554.3.5333.peg | -
2-Oxo-4-methyl-3-carboxypentanoate decarboxylation | 3-Carboxy-4-methyl-2-oxopentanoate + proton => 4-methyl-2-oxopentanoate + Carbon dioxide | cytosol | 1.1.1.85 | - | -
3-isopropylmalate dehydratase | 3-Carboxy-2-hydroxy-4-methylpentanoate <=> 2-Isopropylmaleate + Water | cytosol | 4.2.1.33 | 1005554.3.5331_16.peg or 1005554.3.5332_15.peg | -
2-isopropylmalate hydratase | 2-Isopropylmaleate + Water <=> 3-Carboxy-3-hydroxy-4-methylpentanoate | cytosol | 4.2.1.33 | 1005554.3.5331_16.peg or 1005554.3.5332_15.peg | -
2-Methylacetyl-CoA thiolase | 2-methylacetoacetyl-CoA(4-) + Coenzyme A => Acetyl-CoA + Propanoyl-CoA | cytosol | 2.3.1.16 | BE41_RS16220 or BE41_RS24940 | -
Methylmalonyl Coenzyme A Decarboxylase | proton + (S)-methylmalonyl-CoA(5-) => Carbon dioxide + Propanoyl-CoA | cytosol | 4.1.1.9 | WP_000122080.1 or BE41_RS19610 | -
(2R,3S)-2-methylmalyl-CoA hydro-lyase (2-methylfumaryl-CoA-forming) | L-erythro-3-Methylmalyl-CoA <=> Water + proton + Mesaconyl-CoA | cytosol | - | BE41_RS16215 or BE41_RS24945 | -

Genes: WP_001301798.1, BE41_RS24565, 1005554.3.5334.peg, 1005554.3.4501_7.peg, 1005554.3.4502_6.peg, 1005554.3.4592_6.peg, 1005554.3.4593_7.peg, 1005554.3.5338_6.peg, 1005554.3.5339_7.peg, WP_000751612.1, WP_000168421.1, BE41_RS24040, BE41_RS24535, BE41_RS28390, WP_001301948.1, BE41_RS24035, BE41_RS28395, BE41_RS24540, WP_000003820.1, BE41_RS28575, BE41_RS00905, 1005554.3.4598.peg, BE41_RS15845, 1005554.3.4595.peg, BE41_RS24945, BE41_RS16215, 1005554.3.4594_18.peg, 1005554.3.5333.peg, 1005554.3.5331_16.peg, 1005554.3.5332_15.peg, BE41_RS16220, BE41_RS24940, WP_000122080.1, BE41_RS19610, 1005554.3.4324.peg

Subsystem: Valine, leucine, and isoleucine metabolism